modelseedpy_model (C-CoMP-STC/GEM-mit1002): Lipopolysaccharide biosynthesis
Organism: an organism or community that the file does not name
13 reactions and 13 genes.
The model file names no subsystems; reactions are grouped by the subsystem or pathway that their identifiers have in BiGG, VMH, KEGG or MetaCyc, so a group may be only a fragment of its pathway.

- H2O + Phosphoenolpyruvate + D-Arabinose5-phosphate => 3-Deoxy-D-manno-octulosonate8-phosphate + Phosphate in the cytosol. phosphoenolpyruvate:D-arabinose-5-phosphate C-(1-carboxyvinyl)transferase (phosphate-hydrolysing, 2-carboxy-2-oxoethyl-forming) (EC 2.5.1.55, 4.1.2.16), encoded by 1456.
- H2O + 3-Deoxy-D-manno-octulosonate8-phosphate => KDO + Phosphate in the cytosol. 3-Deoxy-D-manno-octulosonate-8-phosphate 8-phosphohydrolase (EC 3.1.3.45), encoded by 811.
- CTP + KDO => CMP-KDO + PPi + H+ in the cytosol. CTP:3-deoxy-D-manno-octulosonate cytidylyltransferase (EC 2.7.7.38), encoded by 1851.
- KDO-lipid IV(A) + CMP-KDO <=> CMP + H+ + kdo2-lipid iva in the cytosol. CMP-3-deoxy-D-manno-oct-2-ulosonate:(KDO)-lipid IVA 3-deoxy-D-manno-oct-2-ulosonate transferase (EC 2.4.99.13), encoded by 378.
- kdo2-lipid iva + Dodecanoyl-ACP => Lauroyl-KDO2-lipid IV(A) + ACP in the cytosol. Endotoxin Synthesis (lauroyl transferase) (EC 2.3.1.-, 2.3.1.241), encoded by 2781.
- CMP-KDO + Lipid IV(A) <=> CMP + H+ + KDO-lipid IV(A) in the cytosol. CMP-3-deoxy-D-manno-oct-2-ulosonate:lipid IVA 3-deoxy-D-manno-oct-2-ulosonate transferase (EC 2.4.99.12), encoded by 378.
- ATP + KDO-lipid IV(A) => 4-O-Phospho-alpha-Kdo-(2->6)-lipid IVA + ADP + H+ in the cytosol. ATP:(KDO)-lipid IVA 3-deoxy-alpha-D-manno-oct-2-ulopyranose 4-phosphotransferase (EC 2.7.1.166), encoded by 55.
- UDP-N-acetylglucosamine + H+ + HMA => UDP-3-O-(beta-hydroxymyristoyl)-N-acetylglucosamine + ACP in the cytosol. (R)-3-Hydroxytetradecanoly-[acyl-carrier-protein]:UDP-N-acetyl-glucosamine 3-O-(3-hydroxytetradecanoyl)transferase (EC 2.3.1.129), encoded by 989 or 1665.
- UDP-3-O-(beta-hydroxymyristoyl)-N-acetylglucosamine + H2O <=> Acetate + UDP-3-O-(beta-hydroxymyristoyl)-D-glucosamine in the cytosol. UDP-3-O-[(3R)-3-hydroxymyristoyl]-N-acetylglucosamine amidohydrolase (EC 3.5.1.108), encoded by 2916.
- UDP-3-O-(beta-hydroxymyristoyl)-D-glucosamine + HMA => UDP-2,3-bis(3-hydroxytetradecanoyl)glucosamine + ACP in the cytosol. (3R)-3-hydroxymyristoyl-[acyl-carrier protein]:UDP-3-O-[(3R)-3-hydroxymyristoyl]-alpha-D-glucosamine N-acetyltransferase (EC 2.3.1.191), encoded by 2613.
- UDP-2,3-bis(3-hydroxytetradecanoyl)glucosamine + Lipid X <=> UDP + Lipid A disaccharide in the cytosol. UDP-2,3-bis(3-hydroxytetradecanoyl)glucosamine:2,3-bis-(3-hydroxytetradecanoyl)-alpha-D-glucosaminyl-1-phosphate 2,3-bis(3-hydroxytetradecanoyl)-glucosaminyltransferase (EC 2.4.1.182), encoded by 990.
- Lipid A disaccharide + ATP => Lipid IV(A) + ADP + H+ in the cytosol. ATP:2,3,2',3'-tetrakis(3-hydroxytetradecanoyl)-D-glucosaminyl-beta-D-1,6-glucosaminyl-alpha-phosphate 4-O'-phosphotransferase (EC 2.7.1.130), encoded by 1849.
- H2O + UDP-2,3-bis(3-hydroxytetradecanoyl)glucosamine => 2 H+ + UMP + Lipid X in the cytosol. UDP-2,3-bis[(3R)-3-hydroxymyristoyl]-alpha-D-glucosamine 2,3-bis[(3R)-3-hydroxymyristoyl]-beta-D-glucosaminyl 1-phosphate phosphohydrolase (EC 3.6.1.54), encoded by 2417.

Genes: 1849, 1456, 811, 990, 2613, 2916, 1851, 2781, 378, 989, 1665, 2417, 55